Benzoate degradation in Borrelia afzelii (strain PKo)
Subsystem of Path2Models BMID000000142808, a genome-scale metabolic model of Borrelia afzelii (strain PKo). It holds 1 reaction and 1 gene.
The model assigns no subsystems; reactions are grouped by the KEGG pathway of their KEGG reaction, so a group may be only a fragment of its pathway. Arrows are two-way because the pipeline did not curate directions.

reaction | equation | compartment | EC | gene rule | PMID
Acetyl-CoA:acetyl-CoA C-acetyltransferase | CoA + acetoacetyl-CoA(4-) <=> 2 acetyl-CoA(4-) | intracellular | 2.3.1.16, 2.3.1.9 | BafPKo_0107 | -